One subsystem of blankName (saracardoso/Metabolic_Models), a genome-scale metabolic model of Homo sapiens: 19 reactions and 11 genes.

1. MAR03301, EC 1.3.3.6
   linoleoyl-CoA + O2 => H2O2 + trans,cis,cis-2,9,12-octadecatrienoyl-CoA  (peroxisome)
   Genes: ACOX3 or ACOX1
   Evidence: PMID 8973539, 10407780, 11356167

2. MAR03302, EC 4.2.1.17
   H2O + trans,cis,cis-2,9,12-octadecatrienoyl-CoA => (3S)-3-hydroxylinoleoyl-CoA  (peroxisome)
   Genes: HADHA and EHHADH and ECI1 and ECI2
   Evidence: PMID 9920399, 10407780, 7923814, 9568246

3. MAR03304, EC 1.1.1.35, 1.1.1.211
   (3S)-3-hydroxylinoleoyl-CoA + NAD+ => 3-oxolinoleoyl-CoA + H+ + NADH  (peroxisome)
   Genes: ACAA1 and EHHADH and HSD17B4
   Evidence: PMID 7846063

4. MAR03305, EC 2.3.1.16
   3-oxolinoleoyl-CoA + CoA => acetyl-CoA + cis,cis-palmito-7,10-dienoyl-CoA  (peroxisome)
   Genes: ACAA1 and MYO5B
   Evidence: PMID 10407780, 9920399, 7923814, 9568246

5. MAR03306, EC 1.3.3.6
   cis,cis-palmito-7,10-dienoyl-CoA + O2 => H2O2 + trans,cis,cis-2,7,10-hexadecatrienoyl-CoA  (peroxisome)
   Genes: ACOX3 or ACOX1
   Evidence: PMID 8973539, 10407780, 11356167

6. MAR03307, EC 4.2.1.17
   H2O + trans,cis,cis-2,7,10-hexadecatrienoyl-CoA => (3S)-3-hydroxy-cis,cis-palmito-7,10-dienoyl-CoA  (peroxisome)
   Genes: HADHA and EHHADH and ECI1 and ECI2
   Evidence: PMID 9920399, 9568246, 7923814, 10407780, 7775433, 10407780

7. MAR03309, EC 1.1.1.35, 1.1.1.211
   (3S)-3-hydroxy-cis,cis-palmito-7,10-dienoyl-CoA + NAD+ => 3-oxo-cis,cis-7,10-hexadecadienoyl-CoA + H+ + NADH  (peroxisome)
   Genes: ACAA1 and EHHADH and HSD17B4
   Evidence: PMID 10407780, 7775433

8. MAR03310, EC 2.3.1.16
   3-oxo-cis,cis-7,10-hexadecadienoyl-CoA + CoA => acetyl-CoA + cis,cis-myristo-5,8-dienoyl-CoA  (peroxisome)
   Genes: ACAA1 and MYO5B
   Evidence: PMID 10407780, 9568246, 7923814, 9920399, 7775433, 10407780

9. MAR03311, EC 1.3.3.6
   cis,cis-myristo-5,8-dienoyl-CoA + O2 => H2O2 + trans-2-cis,cis-5,8-tetradecatrienoyl-CoA  (peroxisome)
   Genes: ACOX3 or ACOX1
   Evidence: PMID 8973539, 10407780, 11356167

10. MAR03312, EC 4.2.1.17
   H2O + trans-2-cis,cis-5,8-tetradecatrienoyl-CoA => 3(S)-hydroxy-(5Z,8Z)-tetradecadienoyl-CoA  (peroxisome)
   Genes: HADHA and EHHADH and ECI1 and ECI2
   Evidence: PMID 9920399, 10407780, 7923814, 9568246

11. MAR03314, EC 1.1.1.35, 1.1.1.211
   3(S)-hydroxy-(5Z,8Z)-tetradecadienoyl-CoA + NAD+ => 3-oxo-cis,cis-5,8-tetradecadienoyl-CoA + H+ + NADH  (peroxisome)
   Genes: ACAA1 and EHHADH and HSD17B4
   Evidence: PMID 11451959

12. MAR03315, EC 2.3.1.16
   3-oxo-cis,cis-5,8-tetradecadienoyl-CoA + CoA => acetyl-CoA + cis,cis-3,6-dodecadienoyl-CoA  (peroxisome)
   Genes: ACAA1 and MYO5B
   Evidence: PMID 10407780, 9920399, 7923814, 9568246

13. MAR03316, EC 5.3.3.8
   cis,cis-3,6-dodecadienoyl-CoA => trans,cis-lauro-2,6-dienoyl-CoA  (peroxisome)
   Genes: HADHA and EHHADH and ECI1 and ECI2
   Evidence: PMID 10407780
   KEGG R04756; MetaNetX MNXR109096

14. MAR03317, EC 4.2.1.17
   H2O + trans,cis-lauro-2,6-dienoyl-CoA => (3S)-3-hydroxydodec-cis-6-enoyl-CoA  (peroxisome)
   Genes: HADHA and EHHADH and ECI1 and ECI2
   Evidence: PMID 9920399, 10407780, 7923814, 9568246

15. MAR03319, EC 1.1.1.35, 1.1.1.211
   (3S)-3-hydroxydodec-cis-6-enoyl-CoA + NAD+ => 3-oxolaur-6-cis-enoyl-CoA + H+ + NADH  (peroxisome)
   Genes: ACAA1 and EHHADH and HSD17B4

16. MAR03320, EC 2.3.1.16
   3-oxolaur-6-cis-enoyl-CoA + CoA => 4-cis-decenoyl-CoA + acetyl-CoA  (peroxisome)
   Genes: ACAA1 and MYO5B
   Evidence: PMID 7923814, 9920399, 10407780, 9568246

17. MAR03321, EC 1.3.3.6
   4-cis-decenoyl-CoA => 2-trans-4-cis-decadienoyl-CoA + 2 H+  (peroxisome)
   Genes: ACOX3 or ACOX1
   Evidence: PMID 8973539, 10407780, 11356167

18. MAR03322, EC 1.3.1.34
   2-trans-4-cis-decadienoyl-CoA + H+ + NADH => NAD+ + trans-3-decenoyl-CoA  (peroxisome)
   Genes: DECR1 or DECR2
   Evidence: PMID 7775433, 11356164
   MetaNetX MNXR124610

19. MAR03323, EC 5.3.3.8
   (2E)-decenoyl-CoA <=> trans-3-decenoyl-CoA  (peroxisome)
   Genes: HADHA and EHHADH and ECI1 and ECI2

Subsystem: Beta oxidation of di-unsaturated fatty acids (n-6) (peroxisomal)